Glutamine Metabolism in an organism or community that the file does not name
Subsystem of (bigg2-bar)-(iAF692).seqplus (SystemsBioinformatics/cbmpy-metadraft), a genome-scale metabolic model of an organism or community that the file does not name. It holds 7 reactions and 13 genes.

- Ammonium + Deamino-NAD+ + ATP -> Diphosphate + H+ + NAD+ + AMP in the cytosol. NAD synthase (nh3) (EC 6.3.1.5, 6.3.5.1), encoded by Mbar_A2320 or Mbar_A0269.
- L-Glutamine + H2O + L-Glutamyl-tRNA(Gln) + ATP -> L-Glutamate + ADP + Phosphate + L-Glutaminyl-tRNA(Gln) + H+ in the cytosol. Glutamyl-tRNA(Gln) amidotransferase (EC 6.3.5.7), encoded by Mbar_A0882 and Mbar_A0883 and (Mbar_A2389 or Mbar_A0884).
- L-Glutamate + TRNA (Glu) + ATP -> Diphosphate + L-Glutamyl-tRNA(Glu) + AMP in the cytosol. Glutamyl-tRNA synthetase (EC 6.1.1, 6.1.1.17, 6.1.1.24), encoded by Mbar_A1470.
- L-Glutamate + TRNA(Gln) + ATP -> Diphosphate + L-Glutamyl-tRNA(Gln) + AMP in the cytosol. GLUTRS Gln (EC 6.1.1.24), encoded by Mbar_A1470.
- L-Glutamate + Ammonium + ATP -> Phosphate + L-Glutamine + ADP + H+ in the cytosol. Glutamine synthetase (EC 6.3.1.2), encoded by Mbar_A2180 or Mbar_A0666.
- L-Glutamine + H2O + Xanthosine 5'-phosphate + ATP -> L-Glutamate + GMP + Diphosphate + 2 H+ + AMP in the cytosol. GMP synthase (EC 6.3.5.2), encoded by Mbar_A2989 or Mbar_A0919 or Mbar_A1178 or Mbar_A1837.
- L-Glutamine + Deamino-NAD+ + H2O + ATP -> L-Glutamate + NAD+ + Diphosphate + H+ + AMP in the cytosol. Nicotinate-mononucleotide adenylyltransferase (EC 6.3.5.1), encoded by Mbar_A2320 or Mbar_A0269.

Genes: Mbar_A0882, Mbar_A0883, Mbar_A2389, Mbar_A0884, Mbar_A1470, Mbar_A2989, Mbar_A0919, Mbar_A1178, Mbar_A1837, Mbar_A2320, Mbar_A0269, Mbar_A2180, Mbar_A0666